One subsystem of results_no_weight_file (opencobra/cobratoolbox), a genome-scale metabolic model of Escherichia coli str. K-12 substr. MG1655: 9 reactions and 16 genes.

1. ATP maintenance requirement, EC 3.6.1.15, 3.6.1.3, 3.6.1.5
   ATP + H2O → ADP + H+ + Phosphate  (cytosol)

2. Carbamate kinase, EC 2.7.2.2
   ATP + CO2 + Ammonium ⇌ ADP + Carbamoyl phosphate + 2 H+  (cytosol)
   Genes: (ybcF [b0521]) or (yqeA [b2874]) or (yahI [b0323])

3. flavodoxin reductase (NADPH), EC 1.19.1.1, 1.19.1.
   flavodoxin (oxidized) - obsolete + H+ + Nicotinamide adenine dinucleotide phosphate - reduced → flavodoxin (reduced) - obsolete + Nicotinamide adenine dinucleotide phosphate  (cytosol)
   Genes: (fpr [b3924]) and (fldA [b0684]) or (fpr [b3924]) and (fldB [b2895])

4. glutaredoxin reductase, EC 1.8.4.2
   glutaredoxin (oxidized) + 2 Reduced glutathione → glutaredoxin (reduced) + Oxidized glutathione  (cytosol)
   Genes: (grxB [b1064]) or (grxC [b3610]) or (grxA [b0849]) or (grxD [b1654])

5. HCO3 equilibration reaction, EC 4.2.1.1
   CO2 + H2O ⇌ H+ + Bicarbonate  (cytosol)
   Genes: (can [b0126]) or (cynT [b0339])

6. oxamate transcarbamoylase, EC 2.1.3.5
   Oxalureate + Phosphate → Carbamoyl phosphate + Oxamate  (cytosol)

7. Phosphonate hydrogenase (periplasm)
   H2O + Phosphonate → H2 + Phosphate  (periplasm)
   Genes: phoA [b0383]

8. hydrogen peroxide reductase (thioredoxin), EC 1.11.1.15, 1.11.1.16
   Hydrogen peroxide + Reduced thioredoxin → 2 H2O + Oxidized thioredoxin  (cytosol)
   Genes: (trxC [b2582]) and (bcp [b2480]) or (trxA [b3781]) and (bcp [b2480])

9. uricase, EC 1.7.3.3
   2 H2O + O2 + Urate → Allantoin + CO2 + Hydrogen peroxide  (cytosol)

Genes: ybcF, yqeA, yahI, fpr, fldA, fldB, grxB, grxC, grxA, grxD, can, cynT, phoA, trxC, bcp, trxA

Subsystem: Unassigned